Genome-scale model of Yarrowia lipolytica W29 (yhong075-sketch/iyali26_gem): Transport, Golgi membrane
Organism: Yarrowia lipolytica
8 reactions and 1 gene.

1. H2O transport, cytoplasm-Golgi membrane (R1659)
   H2O [cytoplasm] ⇌ H2O [Golgi membrane]

2. phosphate transport, cytoplasm-Golgi membrane (R1660)
   phosphate [cytoplasm] ⇌ phosphate [Golgi membrane]

3. H+ transport, cytoplasm-Golgi membrane (R1661)
   H+_p+1 [cytoplasm] ⇌ H+_p+1 [Golgi membrane]

4. carbon dioxide transport, cytoplasm-Golgi membrane (R1662)
   CO2 [cytoplasm] ⇌ CO2 [Golgi membrane]

5. ATP transport, cytoplasm-Golgi membrane (R1663)
   ATP [cytoplasm] ⇌ ATP [Golgi membrane]

6. ADP transport, cytoplasm-Golgi membrane (R1664)
   ADP [cytoplasm] ⇌ ADP [Golgi membrane]

7. phosphatidyl-L-serine transport (R2053)
   phosphatidyl-L-serine [cytoplasm] ⇌ phosphatidyl-L-serine [Golgi membrane]
   Genes: YALI1_E05004g [YALI1E05004g]

8. phosphatidylethanolamine transport (R2054)
   phosphatidylethanolamine [cytoplasm] ⇌ phosphatidylethanolamine [Golgi membrane]
   Genes: YALI1_E05004g [YALI1E05004g]